bin_022 (David-Lee86/min-com-choc): 5-aminoimidazole ribonucleotide biosynthesis II
Organism: an organism or community that the file does not name
5 reactions and 9 genes.

1. 5-Phosphoribosylamine:pyrophosphate phosphoribosyltransferase
   5-phospho-α-D-ribose 1-diphosphate + L-glutamine + H2O -> 5-phospho-β-D-ribosylamine + diphosphate + L-glutamate  (cytosol)
   Genes: (bin_022_contig24_4415_5815_+) or (bin_022_contig62_6248_7078_+) or (bin_022_contig93_24443_25882_+) or (bin_022_contig62_7137_7688_+)

2. 5-Phospho-D-ribosylamine:glycine ligase (ADP-forming)
   5-phospho-β-D-ribosylamine + ATP + glycine -> H+ + ADP + phosphate + N1-(5-phospho-β-D-ribosyl)glycinamide  (cytosol)
   Genes: (bin_022_contig31_59011_59547_-) or (bin_022_contig31_59466_60239_-)

3. glycinamide ribonucleotide transformylase
   N1-(5-phospho-β-D-ribosyl)glycinamide + formate + ATP -> H+ + N2-formyl-N1-(5-phospho-β-D-ribosyl)glycinamide + ADP + phosphate  (cytosol)

4. 5'-Phosphoribosylformylglycinamide:L-glutamine amido-ligase
   ATP + N2-formyl-N1-(5-phospho-β-D-ribosyl)glycinamide + L-glutamine + H2O -> H+ + L-glutamate + ADP + phosphate + 2-(formamido)-N1-(5-phospho-β-D-ribosyl)acetamidine  (cytosol)
   Genes: (bin_022_contig102_11236_13677_-) or (bin_022_contig102_13674_14375_-) or (bin_022_contig102_14773_14955_-)

5. 2-(Formamido)-N1-(5-phosphoribosyl)acetamidine cyclo-ligase
   ATP + 2-(formamido)-N1-(5-phospho-β-D-ribosyl)acetamidine -> H+ + ADP + phosphate + 5-amino-1-(5-phospho-β-D-ribosyl)imidazole  (cytosol)

Genes: bin_022_contig102_11236_13677_-, bin_022_contig102_13674_14375_-, bin_022_contig102_14773_14955_-, bin_022_contig31_59011_59547_-, bin_022_contig31_59466_60239_-, bin_022_contig24_4415_5815_+, bin_022_contig62_6248_7078_+, bin_022_contig93_24443_25882_+, bin_022_contig62_7137_7688_+